Reactions with no subsystem in an organism or community that the file does not name
Subsystem of model (O2U/Lepto-Gluc-Metab), a genome-scale metabolic model of an organism or community that the file does not name. It holds 32 reactions and 15 genes.
Identifiers like dat:HRM2_10850 are KEGG genes, often of other species, which seem to stand in for this genome's matching genes.

1. 3'(2'),5'-BISPHOSPHATE-NUCLEOTIDASE-RXN (rxn32810_c), EC 3.1.3.7
   AMP + Phosphate => Adenosine 3-5-bisphosphate + H2O  (cytosol)
   Genes: dat:HRM2_10850 or kst:KSMBR1_2007

2. Aconitate Hydratase, Glyoxysome (rxn35518_c), EC 4.2.1.3
   Citrate => Isocitrate  (cytosol)
   Genes: lic:LIC_20249 or hyf:DTO96_101282

3. (FeFe)-hydrogenase (rxn35454_c), EC 1.12.7.2, 1.12.99.-
   2 H+ + 2 Reducedferredoxin => 2 Oxidizedferredoxin + H2  (cytosol)
   Genes: barc:AOA65_1904 or hala:Hrd1104_02780 or emi:Emin_1130 or thg:TCELL_1277 or tsc:TSC_c14200

4. Hydrogen-sulfide:ferredoxin oxidoreductase (rxn35488_c), EC 1.8.7.1
   7 H+ + Selenite + 6 Reducedferredoxin <=> 3 H2O + Selenide + 6 Oxidizedferredoxin  (cytosol)
   Genes: lil:LA_4216

5. Hydrogen Sulfide Nadp Oxidoreductase (rxn31408_c)
   3 H2O + NADP + H2S => NADPH + 5 H+ + Sulfite  (cytosol)
   Genes: ppse:BN5_0692

6. O3-Acetyl-L-serine acetate-lyase (adding hydrogen sulfide) (rxn33241_c), EC 2.5.1.47, 2.5.1.49
   Acetate + H+ + Sulfite + L-Cysteine + trdox => H2S2O3 + O-Acetyl-L-serine + trdrd  (cytosol)
   Genes: lic:LIC_12082 or lic:LIC_11852 or lil:LA_2097

7. Citrate Oxaloacetate-Lyase (Forming Acetate From The Pro-S Carboxymethyl Group Of Citrate) (rxn00265_c), EC 4.1.3.6
   Citrate => Acetate + Oxaloacetate  (cytosol)
   Genes: lil:LA_2841

8. Cofactor Pool (cofactor_rxn)
   0.005 Nicotinamide + 0.005 Mn2+ + 0.005 Na+ + 0.005 Ca2+ + 0.005 K+ + 0.005 BIOT + 0.005 PAN + 0.005 Pyridoxol + 0.005 Folate + 0.005 ABEE + 0.005 Riboflavin + 0.005 Thiamin + 0.005 Co2+ + 0.005 Mg + 0.005 Fe2+ + 0.005 Cl- + 0.005 Acetyl-CoA + 0.0005 CoA + 0.0005 FAD + 0.005 NAD + 0.005 NADH + 0.005 NADP + 0.005 NADPH + 0.005 ATP + 0.005 ADP + 0.5 Phosphate + 0.005 PPi + 0.005 GTP + 0.005 GDP => Cofactor Pool  (cytosol)

9. Biomass Reaction (biomass_GmNeg)
   0.4 Protein biosynthesis + 0.15 RNA transcription + 0.05 DNA replication + 0.05 Lipid + 0.2 Cofactor Pool + 20 H2O + 20 ATP => Biomass + 20 ADP + 20 Phosphate  (cytosol)

10. Protein biosynthesis (protein_rxn)
   0.5 L-Alanine + 0.25 L-Arginine + 0.5 L-Asparagine + 0.5 L-Aspartate + 0.05 L-Cysteine + 0.25 L-Glutamine + 0.5 L-Glutamate + 0.5 Glycine + 0.05 L-Histidine + 0.5 L-Isoleucine + 0.5 L-Leucine + 0.5 L-Lysine + 0.25 L-Methionine + 0.5 L-Phenylalanine + 0.25 L-Proline + 0.5 L-Serine + 0.5 L-Threonine + 0.05 L-Tryptophan + 0.25 L-Tyrosine + 0.5 L-Valine + H2O + 20 ATP => Protein biosynthesis + 20 ADP + 20 Phosphate  (cytosol)

11. RNA transcription (rna_rxn)
   0.5 CTP + 0.5 UTP + 2 ATP + 0.5 GTP + H2O => RNA transcription + 2 ADP + 2 Phosphate + PPi  (cytosol)

12. Glycerol-3-Phosphate: Acyl-Coa Acyltransferase (16:0) (rxn10202_c), EC 2.3.1.15
   H+ + Glycerol-3-phosphate + Palmitoyl-CoA => 1-hexadecanoyl-sn-glycerol 3-phosphate + CoA  (cytosol)

13. palmitoyl-1-acylglycerol-3-phosphate O-acyltransferase (rxn10211_c), EC 2.3.1.51
   Palmitoyl-CoA + 1-hexadecanoyl-sn-glycerol 3-phosphate => CoA + 1,2-dihexadecanoyl-sn-glycerol 3-phosphate  (cytosol)

14. Phosphatidate phosphatase (n-C16:0) (rxn09065_c), EC 3.1.3.4
   1,2-dihexadecanoyl-sn-glycerol 3-phosphate + H2O => 1,2-Diacyl-sn-glycerol dihexadecanoyl + Phosphate + H+  (cytosol)

15. palmitoyl-UDP-glucosyltransferase (monoglucosyl) (rxn10280_c)
   UDP-glucose + 1,2-Diacyl-sn-glycerol dihexadecanoyl => Monoglucosyl-1,2 dipalmitoylglycerol + UDP  (cytosol)

16. palmitoyl-UDP-glucosyltransferase (diglucosyl) (rxn10271_c)
   UDP-glucose + Monoglucosyl-1,2 dipalmitoylglycerol => Diglucosyl-1,2 dipalmitoylglycerol + UDP  (cytosol)

17. Lipid composition (lipid_rxn)
   0.005 Phosphatidylglycerophosphate ditetradecanoyl + 0.005 Phosphatidylglycerophosphate dihexadecanoyl + 0.005 Phosphatidylglycerol dioctadecanoyl + 0.005 Diglucosyl-1,2 dipalmitoylglycerol + 0.005 Diglucosyl-1,2 dimyristoylglycerol + 0.005 Monoglucosyl-1,2 dipalmitoylglycerol + 0.005 Monoglucosyl-1,2 dimyristoylglycerol => Lipid  (cytosol)

18. CDP-diacylglycerol synthetase (n-C16:0) (rxn08309_c), EC 2.7.7.41
   CTP + 1,2-dihexadecanoyl-sn-glycerol 3-phosphate => CDP-1,2-dihexadecanoylglycerol + PPi + H+  (cytosol)

19. Phosphatidylglycerol synthase (n-C16:0) (rxn09111_c), EC 2.7.8.5
   Glycerol-3-phosphate + CDP-1,2-dihexadecanoylglycerol => Phosphatidylglycerophosphate dihexadecanoyl + CMP  (cytosol)

20. DNA replication (dna_rxn)
   dATP + 0.5 dCTP + TTP + 0.5 dGTP + 4 ATP + H2O => DNA replication + 4 ADP + 4 Phosphate + PPi  (cytosol)

21. fatty-acyl-CoA synthase (n-C18:0CoA) (rxn09427_c)
   2 NADPH + 3 H+ + Malonyl-CoA + Palmitoyl-CoA => H2O + 2 NADP + CoA + CO2 + strcoa  (cytosol)

22. stearoyl-1-acylglycerol-3-phosphate O-acyltransferase (rxn10213_c), EC 2.3.1.51
   strcoa + 1-octadecanoyl-sn-glycerol 3-phosphate + H+ => CoA + 1,2-dioctadecanoyl-sn-glycerol 3-phosphate  (cytosol)

23. CDP-diacylglycerol synthetase (n-C18:0) (rxn08311_c), EC 2.7.7.41
   1,2-dioctadecanoyl-sn-glycerol 3-phosphate + CTP => CDP-1,2-dioctadecanoylglycerol + PPi + H+  (cytosol)

24. Phosphatidylglycerol synthase (n-C18:0) (rxn09113_c), EC 2.7.8.5
   Glycerol-3-phosphate + CDP-1,2-dioctadecanoylglycerol => Phosphatidylglycerophosphate dioctadecanoyl + CMP  (cytosol)

25. phosphatidylglycerol phosphate phosphatase (n-C18:0) (rxn09106_c), EC 3.1.3.27
   H2O + Phosphatidylglycerophosphate dioctadecanoyl => Phosphatidylglycerol dioctadecanoyl + Phosphate + H+  (cytosol)

26. myristoyl-glycerol-3-phosphate O-acyltransferase (rxn10203_c), EC 2.3.1.15
   Glycerol-3-phosphate + Myristoyl-CoA => CoA + 1-tetradecanoyl-sn-glycerol 3-phosphate  (cytosol)

27. myristoyl-1-acylglycerol-3-phosphate O-acyltransferase (rxn10212_c), EC 2.3.1.51
   1-tetradecanoyl-sn-glycerol 3-phosphate + H+ + Myristoyl-CoA => CoA + 1,2-ditetradecanoyl-sn-glycerol 3-phosphate  (cytosol)

28. CDP-diacylglycerol synthetase (n-C14:0) (rxn08307_c), EC 2.7.7.41
   1,2-ditetradecanoyl-sn-glycerol 3-phosphate + CTP => CDP-1,2-ditetradecanoylglycerol + PPi + H+  (cytosol)

29. Phosphatidylglycerol synthase (n-C14:0) (rxn09109_c), EC 2.7.8.5
   Glycerol-3-phosphate + CDP-1,2-ditetradecanoylglycerol => Phosphatidylglycerophosphate ditetradecanoyl + CMP  (cytosol)

30. Phosphatidate phosphatase (n-C14:0) (rxn09063_c), EC 3.1.3.4
   H2O + 1,2-ditetradecanoyl-sn-glycerol 3-phosphate => Phosphate + H+ + 1,2-Diacyl-sn-glycerol ditetradecanoyl  (cytosol)

31. myristoyl-UDP-glucosyltransferase (monoglucosyl) (rxn10281_c)
   1,2-Diacyl-sn-glycerol ditetradecanoyl + UDP-glucose => Monoglucosyl-1,2 dimyristoylglycerol + UDP  (cytosol)

32. myristoyl-UDP-glucosyltransferase (diglucosyl) (rxn10272_c)
   UDP-glucose + Monoglucosyl-1,2 dimyristoylglycerol => Diglucosyl-1,2 dimyristoylglycerol + UDP  (cytosol)